43771.9 (emmamglass/PATHGENN): Drug metabolism - cytochrome P450
Organism: Corynebacterium urealyticum
5 reactions and 4 genes.
The model file names no subsystems; reactions are grouped by the subsystem or pathway that their identifiers have in BiGG, VMH, KEGG or MetaCyc, so a group may be only a fragment of its pathway.
Gene identifiers with a prefix, such as cur:cu1829, appear to be sequence matches in KEGG and can belong to other species.

- 2-Phenyl-1,3-propanediol monocarbamate + NAD ⇌ 3-Carbamoyl-2-phenylpropionaldehyde + NADH + H+ in the cytosol. 2-phenyl-1,3-propanediol monocarbamate:NAD+ oxidoreductase (EC 1.1.1.1), encoded by cur:cu1829 or mes:Meso_1317.
- 4-Hydroxy-5-phenyltetrahydro-1,3-oxazin-2-one + NAD → 5-Phenyl-1,3-oxazinane-2,4-dione + NADH + H+ in the cytosol. 4-hydroxy-5-phenyltetrahydro-1,3-oxazin-2-one:NAD+ oxidoreductase (EC 1.1.1.1), encoded by cur:cu1829 or mes:Meso_1317.
- Aldophosphamide + NADH + H+ ⇌ Alcophosphamide + NAD in the cytosol. alcophosphamide:NAD+ oxidoreductase (EC 1.1.1.1), encoded by cur:cu1829 or mes:Meso_1317.
- GSH + Aldophosphamide ⇌ 4-Glutathionyl cyclophosphamide + H2O in the cytosol. 4-Glutathionyl Cyclophosphamide Hydrolase (EC 2.5.1.18), encoded by plu:plu2594.
- Tamoxifen + NADPH + O2 ⇌ Tamoxifen N-oxide + H2O + NADP in the cytosol. tamoxifen,NADPH:oxygen oxidoreductase (N-oxide-forming) (EC 1.14.13.8), encoded by ami:Amir_2070.